Organism: Homo sapiens

Pathways:
De Novo Triacylglycerol Biosynthesis TG(22:1(13Z)/24:0/20:5(5Z,8Z,11Z,14Z,17Z)) (SMP23494); De Novo Triacylglycerol Biosynthesis TG(22:1(13Z)/24:0/22:1(13Z)) (SMP23483); De Novo Triacylglycerol Biosynthesis TG(22:1(13Z)/24:0/22:2(13Z,16Z)) (SMP23488); De Novo Triacylglycerol Biosynthesis TG(22:1(13Z)/24:0/22:4(7Z,10Z,13Z,16Z)) (SMP23489); De Novo Triacylglycerol Biosynthesis TG(22:1(13Z)/24:0/22:5(4Z,7Z,10Z,13Z,16Z)) (SMP23490); De Novo Triacylglycerol Biosynthesis TG(22:1(13Z)/24:0/22:5(7Z,10Z,13Z,16Z,19Z)) (SMP23495); De Novo Triacylglycerol Biosynthesis TG(22:1(13Z)/24:0/22:6(4Z,7Z,10Z,13Z,16Z,19Z)) (SMP23496); De Novo Triacylglycerol Biosynthesis TG(22:1(13Z)/24:0/24:1(15Z)) (SMP23484); De Novo Triacylglycerol Biosynthesis TG(22:1(13Z)/24:1(15Z)/18:2(9Z,12Z)) (SMP23597); De Novo Triacylglycerol Biosynthesis TG(22:1(13Z)/24:1(15Z)/18:3(6Z,9Z,12Z)) (SMP23598); De Novo Triacylglycerol Biosynthesis TG(22:1(13Z)/24:1(15Z)/18:3(9Z,12Z,15Z)) (SMP23603); De Novo Triacylglycerol Biosynthesis TG(22:1(13Z)/24:1(15Z)/18:4(6Z,9Z,12Z,15Z)) (SMP23604); De Novo Triacylglycerol Biosynthesis TG(22:1(13Z)/24:1(15Z)/20:2(11Z,14Z)) (SMP36911); De Novo Triacylglycerol Biosynthesis TG(22:1(13Z)/24:1(15Z)/20:3(8Z,11Z,14Z)) (SMP36912); De Novo Triacylglycerol Biosynthesis TG(22:1(13Z)/24:1(15Z)/20:4(5Z,8Z,11Z,14Z)) (SMP23599); De Novo Triacylglycerol Biosynthesis TG(22:1(13Z)/24:1(15Z)/20:4(8Z,11Z,14Z,17Z)) (SMP23605); De Novo Triacylglycerol Biosynthesis TG(22:1(13Z)/24:1(15Z)/20:5(5Z,8Z,11Z,14Z,17Z)) (SMP23606); De Novo Triacylglycerol Biosynthesis TG(22:1(13Z)/24:1(15Z)/22:1(13Z)) (SMP23595); De Novo Triacylglycerol Biosynthesis TG(22:1(13Z)/24:1(15Z)/22:2(13Z,16Z)) (SMP23600); De Novo Triacylglycerol Biosynthesis TG(22:1(13Z)/24:1(15Z)/22:4(7Z,10Z,13Z,16Z)) (SMP23601); De Novo Triacylglycerol Biosynthesis TG(22:1(13Z)/24:1(15Z)/22:5(4Z,7Z,10Z,13Z,16Z)) (SMP23602); De Novo Triacylglycerol Biosynthesis TG(22:1(13Z)/24:1(15Z)/22:5(7Z,10Z,13Z,16Z,19Z)) (SMP23607); De Novo Triacylglycerol Biosynthesis TG(22:1(13Z)/24:1(15Z)/22:6(4Z,7Z,10Z,13Z,16Z,19Z)) (SMP23608); De Novo Triacylglycerol Biosynthesis TG(22:1(13Z)/24:1(15Z)/24:1(15Z)) (SMP23596); De Novo Triacylglycerol Biosynthesis TG(22:2(13Z,16Z)/14:0/18:3(9Z,12Z,15Z)) (SMP24978); De Novo Triacylglycerol Biosynthesis TG(22:2(13Z,16Z)/14:0/18:4(6Z,9Z,12Z,15Z)) (SMP24979); De Novo Triacylglycerol Biosynthesis TG(22:2(13Z,16Z)/14:0/20:4(8Z,11Z,14Z,17Z)) (SMP24980); De Novo Triacylglycerol Biosynthesis TG(22:2(13Z,16Z)/14:0/20:5(5Z,8Z,11Z,14Z,17Z)) (SMP24981); De Novo Triacylglycerol Biosynthesis TG(22:2(13Z,16Z)/14:0/22:2(13Z,16Z)) (SMP24975); De Novo Triacylglycerol Biosynthesis TG(22:2(13Z,16Z)/14:0/22:4(7Z,10Z,13Z,16Z)) (SMP24976); De Novo Triacylglycerol Biosynthesis TG(22:2(13Z,16Z)/14:0/22:5(4Z,7Z,10Z,13Z,16Z)) (SMP24977); De Novo Triacylglycerol Biosynthesis TG(22:2(13Z,16Z)/14:0/22:5(7Z,10Z,13Z,16Z,19Z)) (SMP24982); De Novo Triacylglycerol Biosynthesis TG(22:2(13Z,16Z)/14:0/22:6(4Z,7Z,10Z,13Z,16Z,19Z)) (SMP24983); De Novo Triacylglycerol Biosynthesis TG(22:2(13Z,16Z)/14:1(9Z)/18:3(9Z,12Z,15Z)) (SMP25041); De Novo Triacylglycerol Biosynthesis TG(22:2(13Z,16Z)/14:1(9Z)/18:4(6Z,9Z,12Z,15Z)) (SMP25042); De Novo Triacylglycerol Biosynthesis TG(22:2(13Z,16Z)/14:1(9Z)/20:4(8Z,11Z,14Z,17Z)) (SMP25043); De Novo Triacylglycerol Biosynthesis TG(22:2(13Z,16Z)/14:1(9Z)/20:5(5Z,8Z,11Z,14Z,17Z)) (SMP25044); De Novo Triacylglycerol Biosynthesis TG(22:2(13Z,16Z)/14:1(9Z)/22:2(13Z,16Z)) (SMP25038); De Novo Triacylglycerol Biosynthesis TG(22:2(13Z,16Z)/14:1(9Z)/22:4(7Z,10Z,13Z,16Z)) (SMP25039); De Novo Triacylglycerol Biosynthesis TG(22:2(13Z,16Z)/14:1(9Z)/22:5(4Z,7Z,10Z,13Z,16Z)) (SMP25040); De Novo Triacylglycerol Biosynthesis TG(22:2(13Z,16Z)/14:1(9Z)/22:5(7Z,10Z,13Z,16Z,19Z)) (SMP25045); De Novo Triacylglycerol Biosynthesis TG(22:2(13Z,16Z)/14:1(9Z)/22:6(4Z,7Z,10Z,13Z,16Z,19Z)) (SMP25046); De Novo Triacylglycerol Biosynthesis TG(22:2(13Z,16Z)/15:0/18:3(9Z,12Z,15Z)) (SMP24987); De Novo Triacylglycerol Biosynthesis TG(22:2(13Z,16Z)/15:0/18:4(6Z,9Z,12Z,15Z)) (SMP24988); De Novo Triacylglycerol Biosynthesis TG(22:2(13Z,16Z)/15:0/20:4(8Z,11Z,14Z,17Z)) (SMP24989); De Novo Triacylglycerol Biosynthesis TG(22:2(13Z,16Z)/15:0/20:5(5Z,8Z,11Z,14Z,17Z)) (SMP24990); De Novo Triacylglycerol Biosynthesis TG(22:2(13Z,16Z)/15:0/22:2(13Z,16Z)) (SMP24984); De Novo Triacylglycerol Biosynthesis TG(22:2(13Z,16Z)/15:0/22:4(7Z,10Z,13Z,16Z)) (SMP24985); De Novo Triacylglycerol Biosynthesis TG(22:2(13Z,16Z)/15:0/22:5(4Z,7Z,10Z,13Z,16Z)) (SMP24986); De Novo Triacylglycerol Biosynthesis TG(22:2(13Z,16Z)/15:0/22:5(7Z,10Z,13Z,16Z,19Z)) (SMP24991); De Novo Triacylglycerol Biosynthesis TG(22:2(13Z,16Z)/15:0/22:6(4Z,7Z,10Z,13Z,16Z,19Z)) (SMP24992); De Novo Triacylglycerol Biosynthesis TG(22:2(13Z,16Z)/16:0/18:3(9Z,12Z,15Z)) (SMP24996); De Novo Triacylglycerol Biosynthesis TG(22:2(13Z,16Z)/16:0/18:4(6Z,9Z,12Z,15Z)) (SMP24997); De Novo Triacylglycerol Biosynthesis TG(22:2(13Z,16Z)/16:0/20:4(8Z,11Z,14Z,17Z)) (SMP24998); De Novo Triacylglycerol Biosynthesis TG(22:2(13Z,16Z)/16:0/20:5(5Z,8Z,11Z,14Z,17Z)) (SMP24999); De Novo Triacylglycerol Biosynthesis TG(22:2(13Z,16Z)/16:0/22:2(13Z,16Z)) (SMP24993); De Novo Triacylglycerol Biosynthesis TG(22:2(13Z,16Z)/16:0/22:4(7Z,10Z,13Z,16Z)) (SMP24994); De Novo Triacylglycerol Biosynthesis TG(22:2(13Z,16Z)/16:0/22:5(4Z,7Z,10Z,13Z,16Z)) (SMP24995); De Novo Triacylglycerol Biosynthesis TG(22:2(13Z,16Z)/16:0/22:5(7Z,10Z,13Z,16Z,19Z)) (SMP25000); De Novo Triacylglycerol Biosynthesis TG(22:2(13Z,16Z)/16:0/22:6(4Z,7Z,10Z,13Z,16Z,19Z)) (SMP25001); De Novo Triacylglycerol Biosynthesis TG(22:2(13Z,16Z)/16:1(9Z)/18:3(9Z,12Z,15Z)) (SMP25050); De Novo Triacylglycerol Biosynthesis TG(22:2(13Z,16Z)/16:1(9Z)/18:4(6Z,9Z,12Z,15Z)) (SMP25051); De Novo Triacylglycerol Biosynthesis TG(22:2(13Z,16Z)/16:1(9Z)/20:4(8Z,11Z,14Z,17Z)) (SMP25052); De Novo Triacylglycerol Biosynthesis TG(22:2(13Z,16Z)/16:1(9Z)/20:5(5Z,8Z,11Z,14Z,17Z)) (SMP25053); De Novo Triacylglycerol Biosynthesis TG(22:2(13Z,16Z)/16:1(9Z)/22:2(13Z,16Z)) (SMP25047); De Novo Triacylglycerol Biosynthesis TG(22:2(13Z,16Z)/16:1(9Z)/22:4(7Z,10Z,13Z,16Z)) (SMP25048); De Novo Triacylglycerol Biosynthesis TG(22:2(13Z,16Z)/16:1(9Z)/22:5(4Z,7Z,10Z,13Z,16Z)) (SMP25049); De Novo Triacylglycerol Biosynthesis TG(22:2(13Z,16Z)/16:1(9Z)/22:5(7Z,10Z,13Z,16Z,19Z)) (SMP25054); De Novo Triacylglycerol Biosynthesis TG(22:2(13Z,16Z)/16:1(9Z)/22:6(4Z,7Z,10Z,13Z,16Z,19Z)) (SMP25055); De Novo Triacylglycerol Biosynthesis TG(22:2(13Z,16Z)/18:0/18:3(9Z,12Z,15Z)) (SMP25005); De Novo Triacylglycerol Biosynthesis TG(22:2(13Z,16Z)/18:0/18:4(6Z,9Z,12Z,15Z)) (SMP25006); De Novo Triacylglycerol Biosynthesis TG(22:2(13Z,16Z)/18:0/20:4(8Z,11Z,14Z,17Z)) (SMP25007); De Novo Triacylglycerol Biosynthesis TG(22:2(13Z,16Z)/18:0/20:5(5Z,8Z,11Z,14Z,17Z)) (SMP25008); De Novo Triacylglycerol Biosynthesis TG(22:2(13Z,16Z)/18:0/22:2(13Z,16Z)) (SMP25002); De Novo Triacylglycerol Biosynthesis TG(22:2(13Z,16Z)/18:0/22:4(7Z,10Z,13Z,16Z)) (SMP25003); De Novo Triacylglycerol Biosynthesis TG(22:2(13Z,16Z)/18:0/22:5(4Z,7Z,10Z,13Z,16Z)) (SMP25004); De Novo Triacylglycerol Biosynthesis TG(22:2(13Z,16Z)/18:0/22:5(7Z,10Z,13Z,16Z,19Z)) (SMP25009); De Novo Triacylglycerol Biosynthesis TG(22:2(13Z,16Z)/18:0/22:6(4Z,7Z,10Z,13Z,16Z,19Z)) (SMP25010); De Novo Triacylglycerol Biosynthesis TG(22:2(13Z,16Z)/18:1(11Z)/18:3(9Z,12Z,15Z)) (SMP25059); De Novo Triacylglycerol Biosynthesis TG(22:2(13Z,16Z)/18:1(11Z)/18:4(6Z,9Z,12Z,15Z)) (SMP25060); De Novo Triacylglycerol Biosynthesis TG(22:2(13Z,16Z)/18:1(11Z)/20:4(8Z,11Z,14Z,17Z)) (SMP25061); De Novo Triacylglycerol Biosynthesis TG(22:2(13Z,16Z)/18:1(11Z)/20:5(5Z,8Z,11Z,14Z,17Z)) (SMP25062); De Novo Triacylglycerol Biosynthesis TG(22:2(13Z,16Z)/18:1(11Z)/22:2(13Z,16Z)) (SMP25056); De Novo Triacylglycerol Biosynthesis TG(22:2(13Z,16Z)/18:1(11Z)/22:4(7Z,10Z,13Z,16Z)) (SMP25057); De Novo Triacylglycerol Biosynthesis TG(22:2(13Z,16Z)/18:1(11Z)/22:5(4Z,7Z,10Z,13Z,16Z)) (SMP25058); De Novo Triacylglycerol Biosynthesis TG(22:2(13Z,16Z)/18:1(11Z)/22:5(7Z,10Z,13Z,16Z,19Z)) (SMP25063); De Novo Triacylglycerol Biosynthesis TG(22:2(13Z,16Z)/18:1(11Z)/22:6(4Z,7Z,10Z,13Z,16Z,19Z)) (SMP25064); De Novo Triacylglycerol Biosynthesis TG(22:2(13Z,16Z)/18:1(9Z)/18:3(9Z,12Z,15Z)) (SMP25068); De Novo Triacylglycerol Biosynthesis TG(22:2(13Z,16Z)/18:1(9Z)/18:4(6Z,9Z,12Z,15Z)) (SMP25069); De Novo Triacylglycerol Biosynthesis TG(22:2(13Z,16Z)/18:1(9Z)/20:4(8Z,11Z,14Z,17Z)) (SMP25070); De Novo Triacylglycerol Biosynthesis TG(22:2(13Z,16Z)/18:1(9Z)/20:5(5Z,8Z,11Z,14Z,17Z)) (SMP25071); De Novo Triacylglycerol Biosynthesis TG(22:2(13Z,16Z)/18:1(9Z)/22:2(13Z,16Z)) (SMP25065); De Novo Triacylglycerol Biosynthesis TG(22:2(13Z,16Z)/18:1(9Z)/22:4(7Z,10Z,13Z,16Z)) (SMP25066); De Novo Triacylglycerol Biosynthesis TG(22:2(13Z,16Z)/18:1(9Z)/22:5(4Z,7Z,10Z,13Z,16Z)) (SMP25067); De Novo Triacylglycerol Biosynthesis TG(22:2(13Z,16Z)/18:1(9Z)/22:5(7Z,10Z,13Z,16Z,19Z)) (SMP25072); De Novo Triacylglycerol Biosynthesis TG(22:2(13Z,16Z)/18:1(9Z)/22:6(4Z,7Z,10Z,13Z,16Z,19Z)) (SMP25073); De Novo Triacylglycerol Biosynthesis TG(22:2(13Z,16Z)/18:2(9Z,12Z)/18:3(9Z,12Z,15Z)) (SMP25114); De Novo Triacylglycerol Biosynthesis TG(22:2(13Z,16Z)/18:2(9Z,12Z)/18:4(6Z,9Z,12Z,15Z)) (SMP25115); De Novo Triacylglycerol Biosynthesis TG(22:2(13Z,16Z)/18:2(9Z,12Z)/20:4(8Z,11Z,14Z,17Z)) (SMP25116); De Novo Triacylglycerol Biosynthesis TG(22:2(13Z,16Z)/18:2(9Z,12Z)/20:5(5Z,8Z,11Z,14Z,17Z)) (SMP25117); De Novo Triacylglycerol Biosynthesis TG(22:2(13Z,16Z)/18:2(9Z,12Z)/22:2(13Z,16Z)) (SMP25111); De Novo Triacylglycerol Biosynthesis TG(22:2(13Z,16Z)/18:2(9Z,12Z)/22:4(7Z,10Z,13Z,16Z)) (SMP25112); De Novo Triacylglycerol Biosynthesis TG(22:2(13Z,16Z)/18:2(9Z,12Z)/22:5(4Z,7Z,10Z,13Z,16Z)) (SMP25113); De Novo Triacylglycerol Biosynthesis TG(22:2(13Z,16Z)/18:2(9Z,12Z)/22:5(7Z,10Z,13Z,16Z,19Z)) (SMP25118); De Novo Triacylglycerol Biosynthesis TG(22:2(13Z,16Z)/18:2(9Z,12Z)/22:6(4Z,7Z,10Z,13Z,16Z,19Z)) (SMP25119); De Novo Triacylglycerol Biosynthesis TG(22:2(13Z,16Z)/18:3(6Z,9Z,12Z)/18:3(9Z,12Z,15Z)) (SMP25123); De Novo Triacylglycerol Biosynthesis TG(22:2(13Z,16Z)/18:3(6Z,9Z,12Z)/18:4(6Z,9Z,12Z,15Z)) (SMP25124); De Novo Triacylglycerol Biosynthesis TG(22:2(13Z,16Z)/18:3(6Z,9Z,12Z)/20:4(8Z,11Z,14Z,17Z)) (SMP25125); De Novo Triacylglycerol Biosynthesis TG(22:2(13Z,16Z)/18:3(6Z,9Z,12Z)/20:5(5Z,8Z,11Z,14Z,17Z)) (SMP25126); De Novo Triacylglycerol Biosynthesis TG(22:2(13Z,16Z)/18:3(6Z,9Z,12Z)/22:2(13Z,16Z)) (SMP25120); De Novo Triacylglycerol Biosynthesis TG(22:2(13Z,16Z)/18:3(6Z,9Z,12Z)/22:4(7Z,10Z,13Z,16Z)) (SMP25121); De Novo Triacylglycerol Biosynthesis TG(22:2(13Z,16Z)/18:3(6Z,9Z,12Z)/22:5(4Z,7Z,10Z,13Z,16Z)) (SMP25122); De Novo Triacylglycerol Biosynthesis TG(22:2(13Z,16Z)/18:3(6Z,9Z,12Z)/22:5(7Z,10Z,13Z,16Z,19Z)) (SMP25127); De Novo Triacylglycerol Biosynthesis TG(22:2(13Z,16Z)/18:3(6Z,9Z,12Z)/22:6(4Z,7Z,10Z,13Z,16Z,19Z)) (SMP25128); De Novo Triacylglycerol Biosynthesis TG(22:2(13Z,16Z)/18:3(9Z,12Z,15Z)/18:3(9Z,12Z,15Z)) (SMP25168); De Novo Triacylglycerol Biosynthesis TG(22:2(13Z,16Z)/18:3(9Z,12Z,15Z)/18:4(6Z,9Z,12Z,15Z)) (SMP25169); De Novo Triacylglycerol Biosynthesis TG(22:2(13Z,16Z)/18:3(9Z,12Z,15Z)/20:4(8Z,11Z,14Z,17Z)) (SMP25170); De Novo Triacylglycerol Biosynthesis TG(22:2(13Z,16Z)/18:3(9Z,12Z,15Z)/20:5(5Z,8Z,11Z,14Z,17Z)) (SMP25171); De Novo Triacylglycerol Biosynthesis TG(22:2(13Z,16Z)/18:3(9Z,12Z,15Z)/22:2(13Z,16Z)) (SMP25165); De Novo Triacylglycerol Biosynthesis TG(22:2(13Z,16Z)/18:3(9Z,12Z,15Z)/22:4(7Z,10Z,13Z,16Z)) (SMP25166); De Novo Triacylglycerol Biosynthesis TG(22:2(13Z,16Z)/18:3(9Z,12Z,15Z)/22:5(4Z,7Z,10Z,13Z,16Z)) (SMP25167); De Novo Triacylglycerol Biosynthesis TG(22:2(13Z,16Z)/18:3(9Z,12Z,15Z)/22:5(7Z,10Z,13Z,16Z,19Z)) (SMP25172); De Novo Triacylglycerol Biosynthesis TG(22:2(13Z,16Z)/18:3(9Z,12Z,15Z)/22:6(4Z,7Z,10Z,13Z,16Z,19Z)) (SMP25173); De Novo Triacylglycerol Biosynthesis TG(22:2(13Z,16Z)/18:4(6Z,9Z,12Z,15Z)/18:3(9Z,12Z,15Z)) (SMP25177); De Novo Triacylglycerol Biosynthesis TG(22:2(13Z,16Z)/18:4(6Z,9Z,12Z,15Z)/18:4(6Z,9Z,12Z,15Z)) (SMP25178); De Novo Triacylglycerol Biosynthesis TG(22:2(13Z,16Z)/18:4(6Z,9Z,12Z,15Z)/20:4(8Z,11Z,14Z,17Z)) (SMP25179); De Novo Triacylglycerol Biosynthesis TG(22:2(13Z,16Z)/18:4(6Z,9Z,12Z,15Z)/20:5(5Z,8Z,11Z,14Z,17Z)) (SMP25180); De Novo Triacylglycerol Biosynthesis TG(22:2(13Z,16Z)/18:4(6Z,9Z,12Z,15Z)/22:2(13Z,16Z)) (SMP25174); De Novo Triacylglycerol Biosynthesis TG(22:2(13Z,16Z)/18:4(6Z,9Z,12Z,15Z)/22:4(7Z,10Z,13Z,16Z)) (SMP25175); De Novo Triacylglycerol Biosynthesis TG(22:2(13Z,16Z)/18:4(6Z,9Z,12Z,15Z)/22:5(4Z,7Z,10Z,13Z,16Z)) (SMP25176); De Novo Triacylglycerol Biosynthesis TG(22:2(13Z,16Z)/18:4(6Z,9Z,12Z,15Z)/22:5(7Z,10Z,13Z,16Z,19Z)) (SMP25181); De Novo Triacylglycerol Biosynthesis TG(22:2(13Z,16Z)/18:4(6Z,9Z,12Z,15Z)/22:6(4Z,7Z,10Z,13Z,16Z,19Z)) (SMP25182); De Novo Triacylglycerol Biosynthesis TG(22:2(13Z,16Z)/20:0/18:3(9Z,12Z,15Z)) (SMP25014); De Novo Triacylglycerol Biosynthesis TG(22:2(13Z,16Z)/20:0/18:4(6Z,9Z,12Z,15Z)) (SMP25015); De Novo Triacylglycerol Biosynthesis TG(22:2(13Z,16Z)/20:0/20:4(8Z,11Z,14Z,17Z)) (SMP25016); De Novo Triacylglycerol Biosynthesis TG(22:2(13Z,16Z)/20:0/20:5(5Z,8Z,11Z,14Z,17Z)) (SMP25017); De Novo Triacylglycerol Biosynthesis TG(22:2(13Z,16Z)/20:0/22:2(13Z,16Z)) (SMP25011); De Novo Triacylglycerol Biosynthesis TG(22:2(13Z,16Z)/20:0/22:4(7Z,10Z,13Z,16Z)) (SMP25012); De Novo Triacylglycerol Biosynthesis TG(22:2(13Z,16Z)/20:0/22:5(4Z,7Z,10Z,13Z,16Z)) (SMP25013); De Novo Triacylglycerol Biosynthesis TG(22:2(13Z,16Z)/20:0/22:5(7Z,10Z,13Z,16Z,19Z)) (SMP25018); De Novo Triacylglycerol Biosynthesis TG(22:2(13Z,16Z)/20:0/22:6(4Z,7Z,10Z,13Z,16Z,19Z)) (SMP25019); De Novo Triacylglycerol Biosynthesis TG(22:2(13Z,16Z)/20:1(11Z)/18:3(9Z,12Z,15Z)) (SMP25077); De Novo Triacylglycerol Biosynthesis TG(22:2(13Z,16Z)/20:1(11Z)/18:4(6Z,9Z,12Z,15Z)) (SMP25078); De Novo Triacylglycerol Biosynthesis TG(22:2(13Z,16Z)/20:1(11Z)/20:4(8Z,11Z,14Z,17Z)) (SMP25079); De Novo Triacylglycerol Biosynthesis TG(22:2(13Z,16Z)/20:1(11Z)/20:5(5Z,8Z,11Z,14Z,17Z)) (SMP25081); De Novo Triacylglycerol Biosynthesis TG(22:2(13Z,16Z)/20:1(11Z)/22:2(13Z,16Z)) (SMP25074); De Novo Triacylglycerol Biosynthesis TG(22:2(13Z,16Z)/20:1(11Z)/22:4(7Z,10Z,13Z,16Z)) (SMP25075); De Novo Triacylglycerol Biosynthesis TG(22:2(13Z,16Z)/20:1(11Z)/22:5(4Z,7Z,10Z,13Z,16Z)) (SMP25076); De Novo Triacylglycerol Biosynthesis TG(22:2(13Z,16Z)/20:1(11Z)/22:5(7Z,10Z,13Z,16Z,19Z)) (SMP25082); De Novo Triacylglycerol Biosynthesis TG(22:2(13Z,16Z)/20:1(11Z)/22:6(4Z,7Z,10Z,13Z,16Z,19Z)) (SMP25083); De Novo Triacylglycerol Biosynthesis TG(22:2(13Z,16Z)/20:2(11Z,14Z)/18:3(9Z,12Z,15Z)) (SMP36913); De Novo Triacylglycerol Biosynthesis TG(22:2(13Z,16Z)/20:2(11Z,14Z)/18:4(6Z,9Z,12Z,15Z)) (SMP36914); De Novo Triacylglycerol Biosynthesis TG(22:2(13Z,16Z)/20:2(11Z,14Z)/20:4(8Z,11Z,14Z,17Z)) (SMP36915); De Novo Triacylglycerol Biosynthesis TG(22:2(13Z,16Z)/20:2(11Z,14Z)/20:5(5Z,8Z,11Z,14Z,17Z)) (SMP36916); De Novo Triacylglycerol Biosynthesis TG(22:2(13Z,16Z)/20:2(11Z,14Z)/22:2(13Z,16Z)) (SMP36917); De Novo Triacylglycerol Biosynthesis TG(22:2(13Z,16Z)/20:2(11Z,14Z)/22:4(7Z,10Z,13Z,16Z)) (SMP36918); De Novo Triacylglycerol Biosynthesis TG(22:2(13Z,16Z)/20:2(11Z,14Z)/22:5(4Z,7Z,10Z,13Z,16Z)) (SMP36919); De Novo Triacylglycerol Biosynthesis TG(22:2(13Z,16Z)/20:2(11Z,14Z)/22:5(7Z,10Z,13Z,16Z,19Z)) (SMP36920); De Novo Triacylglycerol Biosynthesis TG(22:2(13Z,16Z)/20:2(11Z,14Z)/22:6(4Z,7Z,10Z,13Z,16Z,19Z)) (SMP36921); De Novo Triacylglycerol Biosynthesis TG(22:2(13Z,16Z)/20:3(5Z,8Z,11Z)/18:3(9Z,12Z,15Z)) (SMP25087); De Novo Triacylglycerol Biosynthesis TG(22:2(13Z,16Z)/20:3(5Z,8Z,11Z)/18:4(6Z,9Z,12Z,15Z)) (SMP25088); De Novo Triacylglycerol Biosynthesis TG(22:2(13Z,16Z)/20:3(5Z,8Z,11Z)/20:4(8Z,11Z,14Z,17Z)) (SMP25089); De Novo Triacylglycerol Biosynthesis TG(22:2(13Z,16Z)/20:3(5Z,8Z,11Z)/20:5(5Z,8Z,11Z,14Z,17Z)) (SMP25090); De Novo Triacylglycerol Biosynthesis TG(22:2(13Z,16Z)/20:3(5Z,8Z,11Z)/22:2(13Z,16Z)) (SMP25084); De Novo Triacylglycerol Biosynthesis TG(22:2(13Z,16Z)/20:3(5Z,8Z,11Z)/22:4(7Z,10Z,13Z,16Z)) (SMP25085); De Novo Triacylglycerol Biosynthesis TG(22:2(13Z,16Z)/20:3(5Z,8Z,11Z)/22:5(4Z,7Z,10Z,13Z,16Z)) (SMP25086); De Novo Triacylglycerol Biosynthesis TG(22:2(13Z,16Z)/20:3(5Z,8Z,11Z)/22:5(7Z,10Z,13Z,16Z,19Z)) (SMP25091); De Novo Triacylglycerol Biosynthesis TG(22:2(13Z,16Z)/20:3(5Z,8Z,11Z)/22:6(4Z,7Z,10Z,13Z,16Z,19Z)) (SMP25092); De Novo Triacylglycerol Biosynthesis TG(22:2(13Z,16Z)/20:3(8Z,11Z,14Z)/18:3(9Z,12Z,15Z)) (SMP36922); De Novo Triacylglycerol Biosynthesis TG(22:2(13Z,16Z)/20:3(8Z,11Z,14Z)/18:4(6Z,9Z,12Z,15Z)) (SMP36923); De Novo Triacylglycerol Biosynthesis TG(22:2(13Z,16Z)/20:3(8Z,11Z,14Z)/20:4(8Z,11Z,14Z,17Z)) (SMP36924); De Novo Triacylglycerol Biosynthesis TG(22:2(13Z,16Z)/20:3(8Z,11Z,14Z)/20:5(5Z,8Z,11Z,14Z,17Z)) (SMP36925); De Novo Triacylglycerol Biosynthesis TG(22:2(13Z,16Z)/20:3(8Z,11Z,14Z)/22:2(13Z,16Z)) (SMP36926); De Novo Triacylglycerol Biosynthesis TG(22:2(13Z,16Z)/20:3(8Z,11Z,14Z)/22:4(7Z,10Z,13Z,16Z)) (SMP36927); De Novo Triacylglycerol Biosynthesis TG(22:2(13Z,16Z)/20:3(8Z,11Z,14Z)/22:5(4Z,7Z,10Z,13Z,16Z)) (SMP36928); De Novo Triacylglycerol Biosynthesis TG(22:2(13Z,16Z)/20:3(8Z,11Z,14Z)/22:5(7Z,10Z,13Z,16Z,19Z)) (SMP36929); De Novo Triacylglycerol Biosynthesis TG(22:2(13Z,16Z)/20:3(8Z,11Z,14Z)/22:6(4Z,7Z,10Z,13Z,16Z,19Z)) (SMP36930); De Novo Triacylglycerol Biosynthesis TG(22:2(13Z,16Z)/20:4(5Z,8Z,11Z,14Z)/18:3(9Z,12Z,15Z)) (SMP25132); De Novo Triacylglycerol Biosynthesis TG(22:2(13Z,16Z)/20:4(5Z,8Z,11Z,14Z)/18:4(6Z,9Z,12Z,15Z)) (SMP25133); De Novo Triacylglycerol Biosynthesis TG(22:2(13Z,16Z)/20:4(5Z,8Z,11Z,14Z)/20:4(8Z,11Z,14Z,17Z)) (SMP25134); De Novo Triacylglycerol Biosynthesis TG(22:2(13Z,16Z)/20:4(5Z,8Z,11Z,14Z)/20:5(5Z,8Z,11Z,14Z,17Z)) (SMP25135); De Novo Triacylglycerol Biosynthesis TG(22:2(13Z,16Z)/20:4(5Z,8Z,11Z,14Z)/22:2(13Z,16Z)) (SMP25129); De Novo Triacylglycerol Biosynthesis TG(22:2(13Z,16Z)/20:4(5Z,8Z,11Z,14Z)/22:4(7Z,10Z,13Z,16Z)) (SMP25130); De Novo Triacylglycerol Biosynthesis TG(22:2(13Z,16Z)/20:4(5Z,8Z,11Z,14Z)/22:5(4Z,7Z,10Z,13Z,16Z)) (SMP25131); De Novo Triacylglycerol Biosynthesis TG(22:2(13Z,16Z)/20:4(5Z,8Z,11Z,14Z)/22:5(7Z,10Z,13Z,16Z,19Z)) (SMP25136); De Novo Triacylglycerol Biosynthesis TG(22:2(13Z,16Z)/20:4(5Z,8Z,11Z,14Z)/22:6(4Z,7Z,10Z,13Z,16Z,19Z)) (SMP25137); De Novo Triacylglycerol Biosynthesis TG(22:2(13Z,16Z)/20:4(8Z,11Z,14Z,17Z)/18:3(9Z,12Z,15Z)) (SMP25186); De Novo Triacylglycerol Biosynthesis TG(22:2(13Z,16Z)/20:4(8Z,11Z,14Z,17Z)/18:4(6Z,9Z,12Z,15Z)) (SMP25187); De Novo Triacylglycerol Biosynthesis TG(22:2(13Z,16Z)/20:4(8Z,11Z,14Z,17Z)/20:4(8Z,11Z,14Z,17Z)) (SMP25188); De Novo Triacylglycerol Biosynthesis TG(22:2(13Z,16Z)/20:4(8Z,11Z,14Z,17Z)/20:5(5Z,8Z,11Z,14Z,17Z)) (SMP25189); De Novo Triacylglycerol Biosynthesis TG(22:2(13Z,16Z)/20:4(8Z,11Z,14Z,17Z)/22:2(13Z,16Z)) (SMP25183); De Novo Triacylglycerol Biosynthesis TG(22:2(13Z,16Z)/20:4(8Z,11Z,14Z,17Z)/22:4(7Z,10Z,13Z,16Z)) (SMP25184); De Novo Triacylglycerol Biosynthesis TG(22:2(13Z,16Z)/20:4(8Z,11Z,14Z,17Z)/22:5(4Z,7Z,10Z,13Z,16Z)) (SMP25185); De Novo Triacylglycerol Biosynthesis TG(22:2(13Z,16Z)/20:4(8Z,11Z,14Z,17Z)/22:5(7Z,10Z,13Z,16Z,19Z)) (SMP25190); De Novo Triacylglycerol Biosynthesis TG(22:2(13Z,16Z)/20:4(8Z,11Z,14Z,17Z)/22:6(4Z,7Z,10Z,13Z,16Z,19Z)) (SMP25191); De Novo Triacylglycerol Biosynthesis TG(22:2(13Z,16Z)/20:5(5Z,8Z,11Z,14Z,17Z)/18:3(9Z,12Z,15Z)) (SMP25195); De Novo Triacylglycerol Biosynthesis TG(22:2(13Z,16Z)/20:5(5Z,8Z,11Z,14Z,17Z)/18:4(6Z,9Z,12Z,15Z)) (SMP25196); De Novo Triacylglycerol Biosynthesis TG(22:2(13Z,16Z)/20:5(5Z,8Z,11Z,14Z,17Z)/20:4(8Z,11Z,14Z,17Z)) (SMP25197); De Novo Triacylglycerol Biosynthesis TG(22:2(13Z,16Z)/20:5(5Z,8Z,11Z,14Z,17Z)/20:5(5Z,8Z,11Z,14Z,17Z)) (SMP25198); De Novo Triacylglycerol Biosynthesis TG(22:2(13Z,16Z)/20:5(5Z,8Z,11Z,14Z,17Z)/22:2(13Z,16Z)) (SMP25192); De Novo Triacylglycerol Biosynthesis TG(22:2(13Z,16Z)/20:5(5Z,8Z,11Z,14Z,17Z)/22:4(7Z,10Z,13Z,16Z)) (SMP25193); De Novo Triacylglycerol Biosynthesis TG(22:2(13Z,16Z)/20:5(5Z,8Z,11Z,14Z,17Z)/22:5(4Z,7Z,10Z,13Z,16Z)) (SMP25194); De Novo Triacylglycerol Biosynthesis TG(22:2(13Z,16Z)/20:5(5Z,8Z,11Z,14Z,17Z)/22:5(7Z,10Z,13Z,16Z,19Z)) (SMP25199); De Novo Triacylglycerol Biosynthesis TG(22:2(13Z,16Z)/20:5(5Z,8Z,11Z,14Z,17Z)/22:6(4Z,7Z,10Z,13Z,16Z,19Z)) (SMP25200); De Novo Triacylglycerol Biosynthesis TG(22:2(13Z,16Z)/22:0/18:3(9Z,12Z,15Z)) (SMP25023); De Novo Triacylglycerol Biosynthesis TG(22:2(13Z,16Z)/22:0/18:4(6Z,9Z,12Z,15Z)) (SMP25024); De Novo Triacylglycerol Biosynthesis TG(22:2(13Z,16Z)/22:0/20:4(8Z,11Z,14Z,17Z)) (SMP25025); De Novo Triacylglycerol Biosynthesis TG(22:2(13Z,16Z)/22:0/20:5(5Z,8Z,11Z,14Z,17Z)) (SMP25026); De Novo Triacylglycerol Biosynthesis TG(22:2(13Z,16Z)/22:0/22:2(13Z,16Z)) (SMP25020); De Novo Triacylglycerol Biosynthesis TG(22:2(13Z,16Z)/22:0/22:4(7Z,10Z,13Z,16Z)) (SMP25021); De Novo Triacylglycerol Biosynthesis TG(22:2(13Z,16Z)/22:0/22:5(4Z,7Z,10Z,13Z,16Z)) (SMP25022); De Novo Triacylglycerol Biosynthesis TG(22:2(13Z,16Z)/22:0/22:5(7Z,10Z,13Z,16Z,19Z)) (SMP25027); De Novo Triacylglycerol Biosynthesis TG(22:2(13Z,16Z)/22:0/22:6(4Z,7Z,10Z,13Z,16Z,19Z)) (SMP25028); De Novo Triacylglycerol Biosynthesis TG(22:2(13Z,16Z)/22:1(13Z)/18:3(9Z,12Z,15Z)) (SMP25096); De Novo Triacylglycerol Biosynthesis TG(22:2(13Z,16Z)/22:1(13Z)/18:4(6Z,9Z,12Z,15Z)) (SMP25097); De Novo Triacylglycerol Biosynthesis TG(22:2(13Z,16Z)/22:1(13Z)/20:4(8Z,11Z,14Z,17Z)) (SMP25098); De Novo Triacylglycerol Biosynthesis TG(22:2(13Z,16Z)/22:1(13Z)/20:5(5Z,8Z,11Z,14Z,17Z)) (SMP25099); De Novo Triacylglycerol Biosynthesis TG(22:2(13Z,16Z)/22:1(13Z)/22:2(13Z,16Z)) (SMP25093); De Novo Triacylglycerol Biosynthesis TG(22:2(13Z,16Z)/22:1(13Z)/22:4(7Z,10Z,13Z,16Z)) (SMP25094); De Novo Triacylglycerol Biosynthesis TG(22:2(13Z,16Z)/22:1(13Z)/22:5(4Z,7Z,10Z,13Z,16Z)) (SMP25095); De Novo Triacylglycerol Biosynthesis TG(22:2(13Z,16Z)/22:1(13Z)/22:5(7Z,10Z,13Z,16Z,19Z)) (SMP25100); De Novo Triacylglycerol Biosynthesis TG(22:2(13Z,16Z)/22:1(13Z)/22:6(4Z,7Z,10Z,13Z,16Z,19Z)) (SMP25101); De Novo Triacylglycerol Biosynthesis TG(22:2(13Z,16Z)/22:2(13Z,16Z)/18:3(9Z,12Z,15Z)) (SMP25141); De Novo Triacylglycerol Biosynthesis TG(22:2(13Z,16Z)/22:2(13Z,16Z)/18:4(6Z,9Z,12Z,15Z)) (SMP25142); De Novo Triacylglycerol Biosynthesis TG(22:2(13Z,16Z)/22:2(13Z,16Z)/20:4(8Z,11Z,14Z,17Z)) (SMP25143); De Novo Triacylglycerol Biosynthesis TG(22:2(13Z,16Z)/22:2(13Z,16Z)/20:5(5Z,8Z,11Z,14Z,17Z)) (SMP25144); De Novo Triacylglycerol Biosynthesis TG(22:2(13Z,16Z)/22:2(13Z,16Z)/22:2(13Z,16Z)) (SMP25138); De Novo Triacylglycerol Biosynthesis TG(22:2(13Z,16Z)/22:2(13Z,16Z)/22:4(7Z,10Z,13Z,16Z)) (SMP25139); De Novo Triacylglycerol Biosynthesis TG(22:2(13Z,16Z)/22:2(13Z,16Z)/22:5(4Z,7Z,10Z,13Z,16Z)) (SMP25140); De Novo Triacylglycerol Biosynthesis TG(22:2(13Z,16Z)/22:2(13Z,16Z)/22:5(7Z,10Z,13Z,16Z,19Z)) (SMP25145); De Novo Triacylglycerol Biosynthesis TG(22:2(13Z,16Z)/22:2(13Z,16Z)/22:6(4Z,7Z,10Z,13Z,16Z,19Z)) (SMP25146); De Novo Triacylglycerol Biosynthesis TG(22:2(13Z,16Z)/22:4(7Z,10Z,13Z,16Z)/18:3(9Z,12Z,15Z)) (SMP25150); De Novo Triacylglycerol Biosynthesis TG(22:2(13Z,16Z)/22:4(7Z,10Z,13Z,16Z)/18:4(6Z,9Z,12Z,15Z)) (SMP25151); De Novo Triacylglycerol Biosynthesis TG(22:2(13Z,16Z)/22:4(7Z,10Z,13Z,16Z)/20:4(8Z,11Z,14Z,17Z)) (SMP25152); De Novo Triacylglycerol Biosynthesis TG(22:2(13Z,16Z)/22:4(7Z,10Z,13Z,16Z)/20:5(5Z,8Z,11Z,14Z,17Z)) (SMP25153); De Novo Triacylglycerol Biosynthesis TG(22:2(13Z,16Z)/22:4(7Z,10Z,13Z,16Z)/22:2(13Z,16Z)) (SMP25147); De Novo Triacylglycerol Biosynthesis TG(22:2(13Z,16Z)/22:4(7Z,10Z,13Z,16Z)/22:4(7Z,10Z,13Z,16Z)) (SMP25148); De Novo Triacylglycerol Biosynthesis TG(22:2(13Z,16Z)/22:4(7Z,10Z,13Z,16Z)/22:5(4Z,7Z,10Z,13Z,16Z)) (SMP25149); De Novo Triacylglycerol Biosynthesis TG(22:2(13Z,16Z)/22:4(7Z,10Z,13Z,16Z)/22:5(7Z,10Z,13Z,16Z,19Z)) (SMP25154); De Novo Triacylglycerol Biosynthesis TG(22:2(13Z,16Z)/22:4(7Z,10Z,13Z,16Z)/22:6(4Z,7Z,10Z,13Z,16Z,19Z)) (SMP25155)

Protein: Glycerol-3-phosphate acyltransferase 1, mitochondrial (gene GPAM, UniProt Q9HCL2, HMDBP00838, locus 10q25.2); also called GPAT-1 (part 135 of 163)